acetate and ATP formation from acetyl-CoA I in an organism or community that the file does not name
Subsystem of GCA_002925905.1 (dienerlab/2026_strain_course), a genome-scale metabolic model of an organism or community that the file does not name. It holds 3 reactions and 8 genes.

- Phosphate + Acetyl-CoA ⇌ CoA + Acetylphosphate in the cytosol. acetyl-CoA:phosphate acetyltransferase (EC 2.3.1.8), encoded by PRDB01000009_1_79 or PRDB01000014_1_150 or PRDB01000015_1_153. KEGG R00230; MetaNetX MNXR103319.
- ATP + Acetate ⇌ ADP + Acetylphosphate in the cytosol. ATP:acetate phosphotransferase (EC 2.7.2.1), encoded by PRDB01000002_1_392 or PRDB01000009_1_80 or PRDB01000014_1_147 or PRDB01000014_1_148 or PRDB01000015_1_143. KEGG R00315; MetaNetX MNXR95269.
- ATP + Propionate ⇌ ADP + Propionyl phosphate in the cytosol. ATP:propanoate phosphotransferase (EC 2.7.2.15, 2.7.2.1), encoded by PRDB01000002_1_392 or PRDB01000009_1_80 or PRDB01000014_1_147 or PRDB01000014_1_148 or PRDB01000015_1_143. KEGG R01353; MetaNetX MNXR106946.